# alpha-Linolenic acid metabolism - Rhodococcus sp. DMU1
KEGG pathway rhdm00592
Organism: Rhodococcus sp. DMU1 (Prokaryotes > Bacteria > Actinomycetota > Rhodococcus)
The steps and any description are KEGG's general ones. This genome's genes are matched to them by orthology.
Only part of this genome's gene assignments is listed here.
Class: Metabolism > Lipid metabolism

Reactions
3-Oxo-OPC8-CoA => OPC6-CoA. OPC6-CoA + Acetyl-CoA <=> CoA + 3-Oxo-OPC8-CoA (R07891, EC 2.3.1.16). Catalysed by acetyl-CoA acyltransferase: HFP48_27375.
3-Oxo-OPC6-CoA => OPC4-CoA. OPC4-CoA + Acetyl-CoA <=> CoA + 3-Oxo-OPC6-CoA (R07895, EC 2.3.1.16). Catalysed by acetyl-CoA acyltransferase: HFP48_27375.
3-Oxo-OPC4-CoA => (+)-7-Isojasmonic acid CoA. (+)-7-Isojasmonic acid CoA + Acetyl-CoA <=> CoA + 3-Oxo-OPC4-CoA (R07899, EC 2.3.1.16). Catalysed by acetyl-CoA acyltransferase: HFP48_27375.
